AGORA2 Staphylococcus epidermidis NIHLM053: ROS detoxification
Organism: Staphylococcus epidermidis NIHLM053
3 reactions and 7 genes.

reaction | equation | compartment | EC | gene rule | PMID
SPODM: Superoxide Dismutase | 2 H+ + 2 superoxide => Hydrogen peroxide + O2 | cytosol | 1.15.1.1 | HMPREF9988_RS04565 or HMPREF9988_RS04565 | -
THIORDXi: hydrogen peroxide reductase (thioredoxin) | Hydrogen peroxide + Reduced thioredoxin => 2 H2O + Oxidized thioredoxin | cytosol | 1.11.1.7 | HMPREF9988_RS11710 or HMPREF9988_RS11730 or HMPREF9988_RS07030 or HMPREF9988_RS05580 | -
r0010: Hydrogen-Peroxide:Hydrogen-Peroxide Oxidoreductase Ec:1.11.1.6 | 2 Hydrogen peroxide => 2 H2O + O2 | cytosol | 1.11.1.6 | (WP_002475746.1 or HMPREF9988_RS09180) or (HMPREF9988_RS09180 or WP_002475746.1) | -

Genes: HMPREF9988_RS04565, HMPREF9988_RS11710, HMPREF9988_RS11730, HMPREF9988_RS07030, HMPREF9988_RS05580, WP_002475746.1, HMPREF9988_RS09180